salinosporamide A biosynthesis in an organism or community that the file does not name
Subsystem of GCA_025148125.1 (dienerlab/2026_strain_course), a genome-scale metabolic model of an organism or community that the file does not name. It holds 12 reactions and 1 gene.

1. Adenosine:phosphate alpha-D-ribosyltransferase (rxn01138_c0), EC 2.4.2.1
   Phosphate + Adenosine <=> Adenine + Ribose 1-phosphate  (cytosol)
   Genes: CP102267_1_416

2. Deoxyadenosine:orthophosphate ribosyltransferase (rxn01859_c0), EC 2.4.2.1
   Phosphate + Deoxyadenosine <=> Adenine + deoxyribose-1-phosphate  (cytosol)
   Genes: CP102267_1_416

3. Deoxyguanosine:orthophosphate ribosyltransferase (rxn01446_c0), EC 2.4.2.1
   Phosphate + Deoxyguanosine <=> Guanine + deoxyribose-1-phosphate  (cytosol)
   Genes: CP102267_1_416

4. guanosine:phosphate alpha-D-ribosyltransferase (rxn01548_c0), EC 2.4.2.1
   Phosphate + Guanosine <=> Ribose 1-phosphate + Guanine  (cytosol)
   Genes: CP102267_1_416

5. inosine:phosphate alpha-D-ribosyltransferase (rxn01358_c0), EC 2.4.2.1
   Phosphate + Inosine <=> Ribose 1-phosphate + HYXN  (cytosol)
   Genes: CP102267_1_416

6. Deoxyinosine:orthophosphate ribosyltransferase (rxn01985_c0), EC 2.4.2.1
   Phosphate + Deoxyinosine <=> HYXN + deoxyribose-1-phosphate  (cytosol)
   Genes: CP102267_1_416

7. deoxyuridine:orthophosphate 2-deoxy-D-ribosyltransferase (rxn01799_c0), EC 2.4.2.3, 2.4.2.2
   Phosphate + Deoxyuridine <=> Uracil + deoxyribose-1-phosphate  (cytosol)
   Genes: CP102267_1_416

8. purine-nucleoside:phosphate ribosyltransferase (rxn01684_c0), EC 2.4.2.1
   Phosphate + Nebularine <=> Ribose 1-phosphate + Purine  (cytosol)
   Genes: CP102267_1_416

9. Chorismate pyruvatemutase (rxn01256_c0), EC 5.4.99.5
   Chorismate => Prephenate  (cytosol)

10. N-Ribosylnicotinamide:orthophosphate ribosyltransferase (rxn01646_c0), EC 2.4.2.1
   Phosphate + N-Ribosylnicotinamide => H+ + Ribose 1-phosphate + Nicotinamide  (cytosol)
   Genes: CP102267_1_416

11. Nicotinate D-ribonucleoside:orthophosphate ribosyltransferase (rxn01647_c0), EC 2.4.2.1
   Phosphate + Nicotinate D-ribonucleoside => H+ + Ribose 1-phosphate + Niacin  (cytosol)
   Genes: CP102267_1_416

12. Xanthosine:orthophosphate ribosyltransferase (rxn01649_c0), EC 2.4.2.1
   Phosphate + Xanthosine => Ribose 1-phosphate + XAN  (cytosol)
   Genes: CP102267_1_416